One subsystem of Path2Models BMID000000140757, a genome-scale metabolic model of Buchnera aphidicola subsp. Acyrthosiphon pisum (strain LL01): 10 reactions and 9 genes.
The model assigns no subsystems; reactions are grouped by the KEGG pathway of their KEGG reaction, so a group may be only a fragment of its pathway. Arrows are two-way because the pipeline did not curate directions.

reaction | equation | compartment | EC | gene rule | PMID
protoheme IX farnesyltransferase | H2O + heme b + Farnesyl diphosphate <-> diphosphate(3-) + ferroheme o | intracellular | 2.5.1.- | CWO_02475 or MetaCyc_BU468_MONOMER | -
L-glutamate:tRNA(Glu) ligase (AMP-forming) | ATP + L-glutamate + tRNA(Glu) <-> diphosphate(3-) + AMP + L-glutamyl-tRNA(Glu) | intracellular | 6.1.1.17, 6.1.1.24 | CWO_00320 or MetaCyc_BU070_MONOMER | -
porphobilinogen:(4-[2-carboxyethyl]-3-[carboxymethyl]pyrrol-2-yl)methyltransferase (hydrolysing) | H2O + 4 porphobilinogen(1-) <-> 4 NH4(+) + preuroporphyrinogen(8-) | intracellular | 2.5.1.61, 4.2.1.24, 4.3.1.8 | CWO_03100 | -
Hydroxymethylbilane hydro-lyase(cyclizing) | H2O + uroporphyrinogen III(8-) <-> preuroporphyrinogen(8-) | intracellular | 4.2.1.75 | CWO_03110 | -
S-Adenosyl-L-methionine:uroporphyrin-III C-methyltransferase | H(+) + 2 H(+) + siroheme <-> Fe(2+) + sirohydrochlorin | intracellular | 4.99.1.4 | CWO_02230 | -
protoheme ferro-lyase (protoporphyrin-forming) | 2 H(+) + heme b <-> Fe(2+) + Protoporphyrin | intracellular | 4.99.1.1 | MetaCyc_BU425_MONOMER | -
S-Adenosyl-L-methionine:uroporphyrin-III C-methyltransferase | H(+) + NADH(2-) + sirohydrochlorin <-> NAD(+) + dihydrosirohydrochlorin | intracellular | 1.3.1.76, 2.1.1.107 | CWO_02230 | -
S-adenosyl-L-methionine:uroporphyrin-III C-methyltransferase | H(+) + 2 S-adenosyl-L-homocysteine + dihydrosirohydrochlorin <-> 2 S-adenosyl-L-methionine + uroporphyrinogen III(8-) | intracellular | 2.1.1.107 | CWO_02230 | -
coproporphyrinogen-III:S-adenosyl-L-methionine oxidoreductase(decarboxylating) | 2 CO(2) + 2 5'-deoxyadenosine + protoporphyrinogen(2-) + 2 L-methionine zwitterion <-> 2 S-adenosyl-L-methionine + coproporphyrinogen III(4-) | intracellular | 1.3.99.22 | CWO_02890 | -
Coproporphyrinogen:oxygen oxidoreductase(decarboxylating) | 2 H(+) + dioxygen + coproporphyrinogen III(4-) <-> 2 CO(2) + 2 H2O + protoporphyrinogen(2-) | intracellular | 1.3.3.3 | CWO_02890 | -

Subsystem: Porphyrin and chlorophyll metabolism